# Cardiolipin Biosynthesis CL(i-12:0/i-17:0/a-17:0/i-12:0)[rac] (PW473853)

Organism: Homo sapiens
Category: Metabolic

## Summary
Cardiolipin (CL) is an important component of the inner mitochondrial membrane where it constitutes about 20% of the total lipid composition. It is essential for the optimal function of numerous enzymes that are involved in mitochondrial energy metabolism (Wikipedia). Cardiolipin biosynthesis occurs mainly in the mitochondria, but there also exists an alternative synthesis route for CDP-diacylglycerol that takes place in the endoplasmic reticulum. This second route may supplement this pathway. All membrane-localized enzymes are coloured dark green in the image. First, dihydroxyacetone phosphate (or glycerone phosphate) from glycolysis is used by the cytosolic enzyme glycerol-3-phosphate dehydrogenase [NAD(+)] to synthesize sn-glycerol 3-phosphate. Second, the mitochondrial outer membrane enzyme glycerol-3-phosphate acyltransferase esterifies an acyl-group to the sn-1 position of sn-glycerol 3-phosphate to form 1-acyl-sn-glycerol 3-phosphate (lysophosphatidic acid or LPA). Third, the enzyme 1-acyl-sn-glycerol-3-phosphate acyltransferase converts LPA into phosphatidic acid (PA or 1,2-diacyl-sn-glycerol 3-phosphate) by esterifying an acyl-group to the sn-2 position of the glycerol backbone. PA is then transferred to the inner mitochondrial membrane to continue cardiolipin synthesis. Fourth, magnesium-dependent phosphatidate cytidylyltransferase catalyzes the conversion of PA into CDP-diacylglycerol. Fifth, CDP-diacylglycerol--glycerol-3-phosphate 3-phosphatidyltransferase synthesizes phosphatidylglycerophosphate (PGP). Sixth, phosphatidylglycerophosphatase and protein-tyrosine phosphatase dephosphorylates PGP to form phosphatidylglycerol (PG). Last, cardiolipin synthase catalyzes the synthesis of cardiolipin by transferring a phosphatidyl group from a second CDP-diacylglycerol to PG. It requires a divalent metal cation cofactor.

## Reactions among these elements
1. Dihydroxyacetone phosphate + NADH => Glycerol 3-phosphate + NAD; catalyst: Glycerol-3-phosphate dehydrogenase [NAD(+)], cytoplasmic (GPD1)
2. Isododecanoyl-CoA + Glycerol 3-phosphate => Coenzyme A + LysoPA(i-12:0/0:0); catalyst: Glycerol-3-phosphate acyltransferase (GPAM)
3. LysoPA(i-12:0/0:0) + Isoheptadecanoyl-CoA => PA(i-12:0/i-17:0) + Coenzyme A; catalyst: 1-Acyl-sn-glycerol-3-phosphate acyltransferase epsilon (AGPAT5)
4. Cytidine triphosphate + PA(i-12:0/i-17:0) => Pyrophosphate + CDP-DG(i-12:0/i-17:0); catalyst: Phosphatidate cytidylyltransferase 2 (CDS2)
5. CDP-DG(i-12:0/i-17:0) + Glycerol 3-phosphate => PGP(i-12:0/i-17:0) + Cytidine monophosphate; catalyst: CDP-diacylglycerol--glycerol-3-phosphate 3-phosphatidyltransferase, mitochondrial (PGS1)

## Proteins
Glycerol-3-phosphate dehydrogenase [NAD(+)], cytoplasmic (GPD1, P21695); 1-Acyl-sn-glycerol-3-phosphate acyltransferase epsilon (AGPAT5, Q9NUQ2); Phosphatidate cytidylyltransferase 2 (CDS2, O95674); CDP-diacylglycerol--glycerol-3-phosphate 3-phosphatidyltransferase, mitochondrial (PGS1, Q32NB8); Phosphatidylglycerophosphatase and protein-tyrosine phosphatase 1 (PTPMT1, Q8WUK0); Cardiolipin synthase (CRLS1, Q9UJA2); Glycerol-3-phosphate acyltransferase

## Genes in the diagram
GPAM

## Metabolites
CDP-DG(a-17:0/i-12:0); CDP-DG(i-12:0/i-17:0); Coenzyme A; Cytidine monophosphate; Cytidine triphosphate; Dihydroxyacetone phosphate; Glycerol 3-phosphate; Hydrogen Ion; Isododecanoyl-CoA; Isoheptadecanoyl-CoA; LysoPA(i-12:0/0:0); NAD; NADH; PA(i-12:0/i-17:0); PG(16:0/16:0); PGP(i-12:0/i-17:0); Phosphate; Pyrophosphate; Water

## References
PMID 16678169, PMID 21173190, PMID 22409430, PMID 18238778, PMID 16460752